Lysine metabolism in Bacillus atrophaeus 1013 2
Subsystem of AGORA2 Bacillus atrophaeus 1013 2, a genome-scale metabolic model of Bacillus atrophaeus 1013 2, version 2.01. It holds 13 reactions and 22 genes.

- N2-Acetyl-L-aminoadipyl-delta-phosphate + NADPH -> N2-Acetyl-L-aminoadipate semialdehyde + NADP+ + phosphate in the cytosol. Lysine biosynthesis AAA pathway 2/AcetylCoA to Lysine, encoded by WP_003328886.1 or BATR132_RS12995.
- H2O + Lysopine + NADP+ <-> H+ + L-lysine + NADPH + Pyruvate in the cytosol. N2-(D-1-carboxylethyl)-L-lysine:NADP+ oxidoreductase (L-lysine-forming), encoded by BATR132_RS19905 or WP_003327412.1 or WP_003326001.1 or WP_003325531.1 or BATR132_RS01325.
- L-lysine <-> (3S)-3,6-Diaminohexanoate in the cytosol. Lysine 2,3-aminomutase (EC 5.4.3.2), encoded by BATR132_RS08035 or WP_003325749.1.
- H+ + L-lysine -> 1,5-Diaminopentane + CO2 in the cytosol. lysine decarboxylase (EC 4.1.1.18), encoded by BATR132_RS11925 or AAHT65_RS14735 [WP_003329126.1].
- L-Aspartate 4-semialdehyde + Pyruvate <-> 4-hydroxy-tetrahydrodipicolinate + H2O + H+ in the cytosol. 4-hydroxy-tetrahydrodipicolinate synthase, encoded by 723889.3.1412.peg or 723889.3.2780.peg.
- 4-hydroxy-tetrahydrodipicolinate + H+ + NADH <-> H2O + NAD+ + 2,3,4,5-Tetrahydrodipicolinate in the cytosol. 4-hydroxy-tetrahydrodipicolinate reductase, encoded by 723889.3.487.peg.
- L-glutamate + H2O + H+ + 2,3,4,5-Tetrahydrodipicolinate -> LL-2,6-Diaminoheptanedioate + 2-Oxoglutarate in the cytosol. L,L-diaminopimelate aminotransferase (irreversible), encoded by 723889.3.2509.peg.
- LL-2,6-Diaminoheptanedioate <-> meso-2,6-Diaminoheptanedioate in the cytosol. diaminopimelate epimerase (EC 5.1.1.7), encoded by WP_003327106.1 or BATR132_RS09930.
- meso-2,6-Diaminoheptanedioate + H+ -> CO2 + L-lysine in the cytosol. diaminopimelate decarboxylase (EC 4.1.1.20), encoded by 723889.3.65_21.peg.
- 2-Oxoglutarate + N6-Acetyl-LL-2,6-diaminoheptanedioate <-> N Acetyl L 2 amino 6 oxopimelate + L-glutamate in the cytosol. Acetyl-L,L-diaminopimelate aminotransferase (EC 2.6.1.-), encoded by 723889.3.2510.peg.
- D-lysine <-> 2,5-Diaminohexanoate in the cytosol. D-2,6-Diaminohexanoic acid 5,6-aminomutase, encoded by AAHT65_RS11515 [WP_013390445.1].
- H2O + N6-Acetyl-LL-2,6-diaminoheptanedioate -> LL-2,6-Diaminoheptanedioate + Acetate in the cytosol. N-acetyl-L,L-diaminopimelate deacetylase irreversible, encoded by 723889.3.2120_17.peg.
- 2-Oxocarboxylate + D-lysine <-> 6-amino-2-oxohexanoic acid + D-Amino acid + H+ in the cytosol. D-Lysine:2-oxocarboxylate aminotransferase, encoded by WP_003327785.1.